# Fatty acid metabolism - Anolis sagrei ordinatus (Brown anole) (part 1 of 2)
KEGG pathway asao01212
Organism: Anolis sagrei ordinatus (Brown anole) (Eukaryotes > Animals > Reptiles > Squamata)
The steps and any description are KEGG's general ones. This genome's genes are matched to them by orthology.
Class: Pathway map

[Fatty acid biosynthesis, elongation (module M00083, complete in this genome)]
(1) Acetyl-[acyl-carrier protein] + Malonyl-[acyl-carrier protein] => Acetoacetyl-[acp]. Acetyl-[acyl-carrier protein] + Malonyl-[acyl-carrier protein] <=> Acetoacetyl-[acp] + CO2 + Acyl-carrier protein (R04355, EC 2.3.1.179, 2.3.1.85). Catalysed by fatty acid synthase, animal type: FASN (132768687); 3-oxoacyl-[acyl-carrier-protein] synthase II: OXSM (132778687).
(2) Acetoacetyl-[acp] => (3R)-3-Hydroxybutanoyl-[acyl-carrier protein]. (3R)-3-Hydroxybutanoyl-[acyl-carrier protein] + NADP+ <=> Acetoacetyl-[acp] + NADPH + H+ (R04533, EC 2.3.1.85, 1.1.1.-). Catalysed by fatty acid synthase, animal type: FASN; carbonyl reductase 4 / 3-oxoacyl-[acyl-carrier protein] reductase beta subunit: CBR4 (132776743).
(3) (3R)-3-Hydroxybutanoyl-[acyl-carrier protein] => But-2-enoyl-[acyl-carrier protein]. (3R)-3-Hydroxybutanoyl-[acyl-carrier protein] <=> But-2-enoyl-[acyl-carrier protein] + H2O (R04428, EC 2.3.1.85, 4.2.1.-). Catalysed by fatty acid synthase, animal type: FASN; 3-hydroxyacyl-thioester dehydratase, animal type: HTD2 (132769442).
(4) But-2-enoyl-[acyl-carrier protein] => Butyryl-[acp]. Butyryl-[acp] + NADP+ <=> But-2-enoyl-[acyl-carrier protein] + NADPH + H+ (R04430, EC 2.3.1.85, 1.3.1.-). Catalysed by fatty acid synthase, animal type: FASN; mitochondrial enoyl-[acyl-carrier protein] reductase / trans-2-enoyl-CoA reductase: MECR (132780839).
(5) Butyryl-[acp] + Malonyl-[acyl-carrier protein] => 3-Oxohexanoyl-[acp]. Butyryl-[acp] + Malonyl-[acyl-carrier protein] <=> 3-Oxohexanoyl-[acp] + CO2 + Acyl-carrier protein (R04952, EC 2.3.1.179, 2.3.1.85). Catalysed by fatty acid synthase, animal type: FASN; 3-oxoacyl-[acyl-carrier-protein] synthase II: OXSM.
(6) 3-Oxohexanoyl-[acp] => (3R)-3-Hydroxyhexanoyl-[acyl-carrier protein]. (3R)-3-Hydroxyhexanoyl-[acyl-carrier protein] + NADP+ <=> 3-Oxohexanoyl-[acp] + NADPH + H+ (R04953, EC 2.3.1.85, 1.1.1.-). Catalysed by fatty acid synthase, animal type: FASN; carbonyl reductase 4 / 3-oxoacyl-[acyl-carrier protein] reductase beta subunit: CBR4.
(7) (3R)-3-Hydroxyhexanoyl-[acyl-carrier protein] => trans-Hex-2-enoyl-[acp]. (3R)-3-Hydroxyhexanoyl-[acyl-carrier protein] <=> trans-Hex-2-enoyl-[acp] + H2O (R04954, EC 2.3.1.85, 4.2.1.-). Catalysed by fatty acid synthase, animal type: FASN; 3-hydroxyacyl-thioester dehydratase, animal type: HTD2.
(8) trans-Hex-2-enoyl-[acp] => Hexanoyl-[acp]. Hexanoyl-[acp] + NADP+ <=> trans-Hex-2-enoyl-[acp] + NADPH + H+ (R04956, EC 2.3.1.85, 1.3.1.-). Catalysed by fatty acid synthase, animal type: FASN; mitochondrial enoyl-[acyl-carrier protein] reductase / trans-2-enoyl-CoA reductase: MECR.
(9) Hexanoyl-[acp] + Malonyl-[acyl-carrier protein] => 3-Oxooctanoyl-[acp]. Hexanoyl-[acp] + Malonyl-[acyl-carrier protein] <=> 3-Oxooctanoyl-[acp] + CO2 + Acyl-carrier protein (R04957, EC 2.3.1.179, 2.3.1.85). Catalysed by fatty acid synthase, animal type: FASN; 3-oxoacyl-[acyl-carrier-protein] synthase II: OXSM.
(10) 3-Oxooctanoyl-[acp] => (3R)-3-Hydroxyoctanoyl-[acyl-carrier protein]. (3R)-3-Hydroxyoctanoyl-[acyl-carrier protein] + NADP+ <=> 3-Oxooctanoyl-[acp] + NADPH + H+ (R04536, EC 2.3.1.85, 1.1.1.-). Catalysed by fatty acid synthase, animal type: FASN; carbonyl reductase 4 / 3-oxoacyl-[acyl-carrier protein] reductase beta subunit: CBR4.
(11) (3R)-3-Hydroxyoctanoyl-[acyl-carrier protein] => trans-Oct-2-enoyl-[acp]. (3R)-3-Hydroxyoctanoyl-[acyl-carrier protein] <=> trans-Oct-2-enoyl-[acp] + H2O (R04537, EC 2.3.1.85, 4.2.1.-). Catalysed by fatty acid synthase, animal type: FASN; 3-hydroxyacyl-thioester dehydratase, animal type: HTD2.
(12) trans-Oct-2-enoyl-[acp] => Octanoyl-[acp]. Octanoyl-[acp] + NADP+ <=> trans-Oct-2-enoyl-[acp] + NADPH + H+ (R04959, EC 2.3.1.85, 1.3.1.-). Catalysed by fatty acid synthase, animal type: FASN; mitochondrial enoyl-[acyl-carrier protein] reductase / trans-2-enoyl-CoA reductase: MECR.
(13) Octanoyl-[acp] + Malonyl-[acyl-carrier protein] => 3-Oxodecanoyl-[acp]. Octanoyl-[acp] + Malonyl-[acyl-carrier protein] <=> 3-Oxodecanoyl-[acp] + CO2 + Acyl-carrier protein (R04960, EC 2.3.1.179, 2.3.1.85). Catalysed by fatty acid synthase, animal type: FASN; 3-oxoacyl-[acyl-carrier-protein] synthase II: OXSM.
(14) 3-Oxodecanoyl-[acp] => (3R)-3-Hydroxydecanoyl-[acyl-carrier protein]. (3R)-3-Hydroxydecanoyl-[acyl-carrier protein] + NADP+ <=> 3-Oxodecanoyl-[acp] + NADPH (R04534, EC 2.3.1.85, 1.1.1.-). Catalysed by fatty acid synthase, animal type: FASN; carbonyl reductase 4 / 3-oxoacyl-[acyl-carrier protein] reductase beta subunit: CBR4.
(15) (3R)-3-Hydroxydecanoyl-[acyl-carrier protein] => trans-Dec-2-enoyl-[acp]. (3R)-3-Hydroxydecanoyl-[acyl-carrier protein] <=> trans-Dec-2-enoyl-[acp] + H2O (R04535, EC 2.3.1.85, 4.2.1.-). Catalysed by fatty acid synthase, animal type: FASN; 3-hydroxyacyl-thioester dehydratase, animal type: HTD2.
(16) trans-Dec-2-enoyl-[acp] => Decanoyl-[acp]. Decanoyl-[acp] + NADP+ <=> trans-Dec-2-enoyl-[acp] + NADPH + H+ (R04962, EC 2.3.1.85, 1.3.1.-). Catalysed by fatty acid synthase, animal type: FASN; mitochondrial enoyl-[acyl-carrier protein] reductase / trans-2-enoyl-CoA reductase: MECR.
(17) Decanoyl-[acp] + Malonyl-[acyl-carrier protein] => 3-Oxododecanoyl-[acp]. Decanoyl-[acp] + Malonyl-[acyl-carrier protein] <=> 3-Oxododecanoyl-[acp] + CO2 + Acyl-carrier protein (R04963, EC 2.3.1.179, 2.3.1.85). Catalysed by fatty acid synthase, animal type: FASN; 3-oxoacyl-[acyl-carrier-protein] synthase II: OXSM.
(18) 3-Oxododecanoyl-[acp] => (3R)-3-Hydroxydodecanoyl-[acyl-carrier protein]. (3R)-3-Hydroxydodecanoyl-[acyl-carrier protein] + NADP+ <=> 3-Oxododecanoyl-[acp] + NADPH + H+ (R04964, EC 2.3.1.85, 1.1.1.-). Catalysed by fatty acid synthase, animal type: FASN; carbonyl reductase 4 / 3-oxoacyl-[acyl-carrier protein] reductase beta subunit: CBR4.
(19) (3R)-3-Hydroxydodecanoyl-[acyl-carrier protein] => trans-Dodec-2-enoyl-[acp]. (3R)-3-Hydroxydodecanoyl-[acyl-carrier protein] <=> trans-Dodec-2-enoyl-[acp] + H2O (R04965, EC 2.3.1.85, 4.2.1.-). Catalysed by fatty acid synthase, animal type: FASN; 3-hydroxyacyl-thioester dehydratase, animal type: HTD2.
(20) trans-Dodec-2-enoyl-[acp] => Dodecanoyl-[acyl-carrier protein]. Dodecanoyl-[acyl-carrier protein] + NADP+ <=> trans-Dodec-2-enoyl-[acp] + NADPH + H+ (R04725, EC 2.3.1.85, 1.3.1.-). Catalysed by fatty acid synthase, animal type: FASN; mitochondrial enoyl-[acyl-carrier protein] reductase / trans-2-enoyl-CoA reductase: MECR.
(21) Dodecanoyl-[acyl-carrier protein] + Malonyl-[acyl-carrier protein] => 3-Oxotetradecanoyl-[acp]. Dodecanoyl-[acyl-carrier protein] + Malonyl-[acyl-carrier protein] <=> 3-Oxotetradecanoyl-[acp] + CO2 + Acyl-carrier protein (R04726, EC 2.3.1.179, 2.3.1.85). Catalysed by fatty acid synthase, animal type: FASN; 3-oxoacyl-[acyl-carrier-protein] synthase II: OXSM.
(22) 3-Oxotetradecanoyl-[acp] => (3R)-3-Hydroxytetradecanoyl-[acyl-carrier protein]. (3R)-3-Hydroxytetradecanoyl-[acyl-carrier protein] + NADP+ <=> 3-Oxotetradecanoyl-[acp] + NADPH + H+ (R04566, EC 2.3.1.85, 1.1.1.-). Catalysed by fatty acid synthase, animal type: FASN; carbonyl reductase 4 / 3-oxoacyl-[acyl-carrier protein] reductase beta subunit: CBR4.
(23) (3R)-3-Hydroxytetradecanoyl-[acyl-carrier protein] => trans-Tetradec-2-enoyl-[acp]. (3R)-3-Hydroxytetradecanoyl-[acyl-carrier protein] <=> trans-Tetradec-2-enoyl-[acp] + H2O (R04568, EC 2.3.1.85, 4.2.1.-). Catalysed by fatty acid synthase, animal type: FASN; 3-hydroxyacyl-thioester dehydratase, animal type: HTD2.
(24) trans-Tetradec-2-enoyl-[acp] => Tetradecanoyl-[acp]. Tetradecanoyl-[acp] + NADP+ <=> trans-Tetradec-2-enoyl-[acp] + NADPH + H+ (R04967, EC 2.3.1.85, 1.3.1.-). Catalysed by fatty acid synthase, animal type: FASN; mitochondrial enoyl-[acyl-carrier protein] reductase / trans-2-enoyl-CoA reductase: MECR.
(25) Tetradecanoyl-[acp] + Malonyl-[acyl-carrier protein] => 3-Oxohexadecanoyl-[acp]. Tetradecanoyl-[acp] + Malonyl-[acyl-carrier protein] <=> 3-Oxohexadecanoyl-[acp] + CO2 + Acyl-carrier protein (R04968, EC 2.3.1.179, 2.3.1.85). Catalysed by fatty acid synthase, animal type: FASN; 3-oxoacyl-[acyl-carrier-protein] synthase II: OXSM.
(26) 3-Oxohexadecanoyl-[acp] => (3R)-3-Hydroxypalmitoyl-[acyl-carrier protein]. (3R)-3-Hydroxypalmitoyl-[acyl-carrier protein] + NADP+ <=> 3-Oxohexadecanoyl-[acp] + NADPH + H+ (R04543, EC 2.3.1.85, 1.1.1.-). Catalysed by fatty acid synthase, animal type: FASN; carbonyl reductase 4 / 3-oxoacyl-[acyl-carrier protein] reductase beta subunit: CBR4.
(27) (3R)-3-Hydroxypalmitoyl-[acyl-carrier protein] => trans-Hexadec-2-enoyl-[acp]. (3R)-3-Hydroxypalmitoyl-[acyl-carrier protein] <=> trans-Hexadec-2-enoyl-[acp] + H2O (R04544, EC 2.3.1.85, 4.2.1.-). Catalysed by fatty acid synthase, animal type: FASN; 3-hydroxyacyl-thioester dehydratase, animal type: HTD2.
(28) trans-Hexadec-2-enoyl-[acp] => Hexadecanoyl-[acp]. Hexadecanoyl-[acp] + NADP+ <=> trans-Hexadec-2-enoyl-[acp] + NADPH + H+ (R04970, EC 2.3.1.85, 1.3.1.-). Catalysed by fatty acid synthase, animal type: FASN; mitochondrial enoyl-[acyl-carrier protein] reductase / trans-2-enoyl-CoA reductase: MECR.

[beta-Oxidation (module M00087, complete in this genome)]
(1) Palmitoyl-CoA => trans-Hexadec-2-enoyl-CoA. Palmitoyl-CoA + FAD <=> trans-Hexadec-2-enoyl-CoA + FADH2 (R01279, EC 1.3.3.6, 1.3.8.7, 1.3.8.8, 1.3.8.9). Catalysed by acyl-CoA oxidase: ACOX1 (132768596), ACOX3 (132776395); acyl-CoA dehydrogenase: ACADM (132774055); long-chain-acyl-CoA dehydrogenase: ACADL (132778778); very long chain acyl-CoA dehydrogenase: ACADVL (132777544).
(2) trans-Hexadec-2-enoyl-CoA <=> (S)-3-Hydroxyhexadecanoyl-CoA. (S)-3-Hydroxyhexadecanoyl-CoA <=> trans-Hexadec-2-enoyl-CoA + H2O (R04738, EC 4.2.1.17). Catalysed by enoyl-CoA hydratase: ECHS1 (132768789); enoyl-CoA hydratase / 3-hydroxyacyl-CoA dehydrogenase / 3,2-trans-enoyl-CoA isomerase: EHHADH (132770771); enoyl-CoA hydratase / long-chain 3-hydroxyacyl-CoA dehydrogenase: HADHA (132761723).
(3) (S)-3-Hydroxyhexadecanoyl-CoA <=> 3-Oxopalmitoyl-CoA. (S)-3-Hydroxyhexadecanoyl-CoA + NAD+ <=> 3-Oxopalmitoyl-CoA + NADH + H+ (R04737, EC 1.1.1.211, 1.1.1.35). Catalysed by 3-hydroxyacyl-CoA dehydrogenase: HADH (132776936); enoyl-CoA hydratase / 3-hydroxyacyl-CoA dehydrogenase / 3,2-trans-enoyl-CoA isomerase: EHHADH; enoyl-CoA hydratase / long-chain 3-hydroxyacyl-CoA dehydrogenase: HADHA.
(4) 3-Oxopalmitoyl-CoA <=> Tetradecanoyl-CoA + Acetyl-CoA. Tetradecanoyl-CoA + Acetyl-CoA <=> CoA + 3-Oxopalmitoyl-CoA (R03991, EC 2.3.1.16). Catalysed by acetyl-CoA acyltransferase 2: ACAA2 (132766870); acetyl-CoA acyltransferase: HADHB (132761724); acetyl-CoA acyltransferase 1: ACAA1 (132779009).
(5) Tetradecanoyl-CoA => trans-Tetradec-2-enoyl-CoA. Tetradecanoyl-CoA + FAD <=> trans-Tetradec-2-enoyl-CoA + FADH2 (R03990, EC 1.3.3.6, 1.3.8.7, 1.3.8.8, 1.3.8.9). Catalysed by acyl-CoA oxidase: ACOX1, ACOX3; acyl-CoA dehydrogenase: ACADM; long-chain-acyl-CoA dehydrogenase: ACADL; very long chain acyl-CoA dehydrogenase: ACADVL.
(6) trans-Tetradec-2-enoyl-CoA <=> (S)-3-Hydroxytetradecanoyl-CoA. (S)-3-Hydroxytetradecanoyl-CoA <=> trans-Tetradec-2-enoyl-CoA + H2O (R04740, EC 4.2.1.17). Catalysed by enoyl-CoA hydratase: ECHS1; enoyl-CoA hydratase / 3-hydroxyacyl-CoA dehydrogenase / 3,2-trans-enoyl-CoA isomerase: EHHADH; enoyl-CoA hydratase / long-chain 3-hydroxyacyl-CoA dehydrogenase: HADHA.
(7) (S)-3-Hydroxytetradecanoyl-CoA <=> 3-Oxotetradecanoyl-CoA. (S)-3-Hydroxytetradecanoyl-CoA + NAD+ <=> 3-Oxotetradecanoyl-CoA + NADH (R04739, EC 1.1.1.211, 1.1.1.35). Catalysed by 3-hydroxyacyl-CoA dehydrogenase: HADH; enoyl-CoA hydratase / 3-hydroxyacyl-CoA dehydrogenase / 3,2-trans-enoyl-CoA isomerase: EHHADH; enoyl-CoA hydratase / long-chain 3-hydroxyacyl-CoA dehydrogenase: HADHA.
(8) 3-Oxotetradecanoyl-CoA <=> Lauroyl-CoA + Acetyl-CoA. Lauroyl-CoA + Acetyl-CoA <=> CoA + 3-Oxotetradecanoyl-CoA (R03858, EC 2.3.1.16). Catalysed by acetyl-CoA acyltransferase 2: ACAA2; acetyl-CoA acyltransferase: HADHB; acetyl-CoA acyltransferase 1: ACAA1.
(9) Lauroyl-CoA => 2-trans-Dodecenoyl-CoA. Lauroyl-CoA + FAD <=> 2-trans-Dodecenoyl-CoA + FADH2 (R03857, EC 1.3.3.6, 1.3.8.7, 1.3.8.8). Catalysed by acyl-CoA oxidase: ACOX1, ACOX3; acyl-CoA dehydrogenase: ACADM; long-chain-acyl-CoA dehydrogenase: ACADL.
(10) 2-trans-Dodecenoyl-CoA <=> (S)-3-Hydroxydodecanoyl-CoA. (S)-3-Hydroxydodecanoyl-CoA <=> 2-trans-Dodecenoyl-CoA + H2O (R04170, EC 4.2.1.17). Catalysed by enoyl-CoA hydratase: ECHS1; enoyl-CoA hydratase / 3-hydroxyacyl-CoA dehydrogenase / 3,2-trans-enoyl-CoA isomerase: EHHADH; enoyl-CoA hydratase / long-chain 3-hydroxyacyl-CoA dehydrogenase: HADHA.
(11) (S)-3-Hydroxydodecanoyl-CoA <=> 3-Oxododecanoyl-CoA. (S)-3-Hydroxydodecanoyl-CoA + NAD+ <=> 3-Oxododecanoyl-CoA + NADH + H+ (R04741, EC 1.1.1.211, 1.1.1.35). Catalysed by 3-hydroxyacyl-CoA dehydrogenase: HADH; enoyl-CoA hydratase / 3-hydroxyacyl-CoA dehydrogenase / 3,2-trans-enoyl-CoA isomerase: EHHADH; enoyl-CoA hydratase / long-chain 3-hydroxyacyl-CoA dehydrogenase: HADHA.
(12) 3-Oxododecanoyl-CoA <=> Decanoyl-CoA + Acetyl-CoA. Decanoyl-CoA + Acetyl-CoA <=> CoA + 3-Oxododecanoyl-CoA (R04742, EC 2.3.1.16). Catalysed by acetyl-CoA acyltransferase 2: ACAA2; acetyl-CoA acyltransferase: HADHB; acetyl-CoA acyltransferase 1: ACAA1.
(13) Decanoyl-CoA => trans-Dec-2-enoyl-CoA. Decanoyl-CoA + FAD <=> trans-Dec-2-enoyl-CoA + FADH2 (R04754, EC 1.3.3.6, 1.3.8.7, 1.3.8.8). Catalysed by acyl-CoA oxidase: ACOX1, ACOX3; acyl-CoA dehydrogenase: ACADM; long-chain-acyl-CoA dehydrogenase: ACADL.
(14) trans-Dec-2-enoyl-CoA <=> (S)-Hydroxydecanoyl-CoA. (S)-Hydroxydecanoyl-CoA <=> trans-Dec-2-enoyl-CoA + H2O (R04744, EC 4.2.1.17). Catalysed by enoyl-CoA hydratase: ECHS1; enoyl-CoA hydratase / 3-hydroxyacyl-CoA dehydrogenase / 3,2-trans-enoyl-CoA isomerase: EHHADH; enoyl-CoA hydratase / long-chain 3-hydroxyacyl-CoA dehydrogenase: HADHA.
(15) (S)-Hydroxydecanoyl-CoA <=> 3-Oxodecanoyl-CoA. (S)-Hydroxydecanoyl-CoA + NAD+ <=> 3-Oxodecanoyl-CoA + NADH + H+ (R04743, EC 1.1.1.211, 1.1.1.35). Catalysed by 3-hydroxyacyl-CoA dehydrogenase: HADH; enoyl-CoA hydratase / 3-hydroxyacyl-CoA dehydrogenase / 3,2-trans-enoyl-CoA isomerase: EHHADH; enoyl-CoA hydratase / long-chain 3-hydroxyacyl-CoA dehydrogenase: HADHA.
(16) 3-Oxodecanoyl-CoA <=> Octanoyl-CoA + Acetyl-CoA. Octanoyl-CoA + Acetyl-CoA <=> CoA + 3-Oxodecanoyl-CoA (R03778, EC 2.3.1.16). Catalysed by acetyl-CoA acyltransferase 2: ACAA2; acetyl-CoA acyltransferase: HADHB; acetyl-CoA acyltransferase 1: ACAA1.
(17) Octanoyl-CoA => trans-Oct-2-enoyl-CoA. Octanoyl-CoA + FAD <=> trans-Oct-2-enoyl-CoA + FADH2 (R03777, EC 1.3.3.6, 1.3.8.7, 1.3.8.8). Catalysed by acyl-CoA oxidase: ACOX1, ACOX3; acyl-CoA dehydrogenase: ACADM; long-chain-acyl-CoA dehydrogenase: ACADL.
(18) trans-Oct-2-enoyl-CoA <=> (S)-3-Hydroxyoctanoyl-CoA. (S)-3-Hydroxyoctanoyl-CoA <=> trans-Oct-2-enoyl-CoA + H2O (R04746, EC 4.2.1.17). Catalysed by enoyl-CoA hydratase: ECHS1; enoyl-CoA hydratase / 3-hydroxyacyl-CoA dehydrogenase / 3,2-trans-enoyl-CoA isomerase: EHHADH; enoyl-CoA hydratase / long-chain 3-hydroxyacyl-CoA dehydrogenase: HADHA.
(19) (S)-3-Hydroxyoctanoyl-CoA <=> 3-Oxooctanoyl-CoA. (S)-3-Hydroxyoctanoyl-CoA + NAD+ <=> 3-Oxooctanoyl-CoA + NADH + H+ (R04745, EC 1.1.1.211, 1.1.1.35). Catalysed by 3-hydroxyacyl-CoA dehydrogenase: HADH; enoyl-CoA hydratase / 3-hydroxyacyl-CoA dehydrogenase / 3,2-trans-enoyl-CoA isomerase: EHHADH; enoyl-CoA hydratase / long-chain 3-hydroxyacyl-CoA dehydrogenase: HADHA.
(20) 3-Oxooctanoyl-CoA <=> Hexanoyl-CoA + Acetyl-CoA. Hexanoyl-CoA + Acetyl-CoA <=> CoA + 3-Oxooctanoyl-CoA (R04747, EC 2.3.1.16). Catalysed by acetyl-CoA acyltransferase 2: ACAA2; acetyl-CoA acyltransferase: HADHB; acetyl-CoA acyltransferase 1: ACAA1.
(21) Hexanoyl-CoA => trans-Hex-2-enoyl-CoA. Hexanoyl-CoA + FAD <=> trans-Hex-2-enoyl-CoA + FADH2 (R04751, EC 1.3.3.6, 1.3.8.1, 1.3.8.5, 1.3.8.7, 1.3.8.8). Catalysed by acyl-CoA oxidase: ACOX1, ACOX3; butyryl-CoA dehydrogenase: ACADS (132781275); acyl-CoA dehydrogenase: ACADM; long-chain-acyl-CoA dehydrogenase: ACADL; short-chain 2-methylacyl-CoA dehydrogenase: ACADSB (132771025).
(22) trans-Hex-2-enoyl-CoA <=> (S)-Hydroxyhexanoyl-CoA. (S)-Hydroxyhexanoyl-CoA <=> trans-Hex-2-enoyl-CoA + H2O (R04749, EC 4.2.1.17). Catalysed by enoyl-CoA hydratase: ECHS1; enoyl-CoA hydratase / 3-hydroxyacyl-CoA dehydrogenase / 3,2-trans-enoyl-CoA isomerase: EHHADH; enoyl-CoA hydratase / long-chain 3-hydroxyacyl-CoA dehydrogenase: HADHA.
(23) (S)-Hydroxyhexanoyl-CoA <=> 3-Oxohexanoyl-CoA. (S)-Hydroxyhexanoyl-CoA + NAD+ <=> 3-Oxohexanoyl-CoA + NADH + H+ (R04748, EC 1.1.1.211, 1.1.1.35). Catalysed by 3-hydroxyacyl-CoA dehydrogenase: HADH; enoyl-CoA hydratase / 3-hydroxyacyl-CoA dehydrogenase / 3,2-trans-enoyl-CoA isomerase: EHHADH; enoyl-CoA hydratase / long-chain 3-hydroxyacyl-CoA dehydrogenase: HADHA.
(24) 3-Oxohexanoyl-CoA <=> Butanoyl-CoA + Acetyl-CoA. Acetyl-CoA + Butanoyl-CoA <=> CoA + 3-Oxohexanoyl-CoA (R01177, EC 2.3.1.16, 2.3.1.9). Catalysed by acetyl-CoA C-acetyltransferase: ACAT2 (132761099), ACAT1 (132772177); acetyl-CoA acyltransferase 2: ACAA2; acetyl-CoA acyltransferase: HADHB; acetyl-CoA acyltransferase 1: ACAA1.
